Reactions with no subsystem in an organism or community that the file does not name (part 44 of 167)
Subsystem of consensus_com (YunliEricHsieh/IMIC), a genome-scale metabolic model of an organism or community that the file does not name. It holds 47517 reactions and 12005 genes.

- 2 H+ + 2 Pyoverdine P putida specific + Pyrroloquinoline-quinone + 2 Fe2+ => 2 Ferrypyoverdine P putida KT2440 specific + Reduced pyrroloquinoline-quinone in the extracellular space. MNXR157443_e13_r, no gene assigned.
- Ferrypyoverdine P putida KT2440 specific => Pyoverdine P putida specific + Iron (Fe3+) in the extracellular space. MNXR157445_e13_r, spontaneous (no gene).
- Pyoverdine P putida specific + Iron (Fe3+) => Ferrypyoverdine P putida KT2440 specific in the extracellular space. MNXR157445_e8, spontaneous (no gene).
- Ferrypyoverdine P putida KT2440 specific => Pyoverdine P putida specific + Iron (Fe3+) in the extracellular space. MNXR157445_e8_r, spontaneous (no gene).
- Pyoverdine P putida specific + Iron (Fe3+) => Ferrypyoverdine P putida KT2440 specific in the extracellular space. MNXR157445_e9, spontaneous (no gene).
- 2 Ferrypyoverdine P putida KT2440 specific + Reduced pyrroloquinoline-quinone => 2 H+ + 2 Pyoverdine P putida specific + Pyrroloquinoline-quinone + 2 Fe2+ in the extracellular space. MNXR157443_e9, no gene assigned.
- 2 H+ + 2 Pyoverdine P putida specific + Pyrroloquinoline-quinone + 2 Fe2+ => 2 Ferrypyoverdine P putida KT2440 specific + Reduced pyrroloquinoline-quinone in the extracellular space. MNXR157443_e9_r, no gene assigned.
- Ferrypyoverdine P putida KT2440 specific => Pyoverdine P putida specific + Iron (Fe3+) in the extracellular space. MNXR157445_e9_r, spontaneous (no gene).
- Pyoverdine P putida specific + Iron (Fe3+) => Ferrypyoverdine P putida KT2440 specific in the extracellular space. MNXR157445_e11, spontaneous (no gene).
- Ferrypyoverdine P putida KT2440 specific => Pyoverdine P putida specific + Iron (Fe3+) in the extracellular space. MNXR157445_e11_r, spontaneous (no gene).
- ATP [cytosol_14] + H2O [cytosol_14] + 2 Citrate [extracellular space] + Iron (Fe3+) [extracellular space] => H+ [cytosol_14] + 2 Citrate [cytosol_14] + ADP [cytosol_14] + Iron (Fe3+) [cytosol_14] + Phosphate [cytosol_14]. Iron  III  dicitrate transport via ABC system, encoded by HLV39_RS08820.
- Iron (Fe3+) + Enterochelin => Fe-enterochlin in the extracellular space. enterobactin Fe(III) binding (spontaneous)_e, no gene assigned.
- Iron (Fe3+) + Enterochelin => Fe-enterochlin in the extracellular space. MNXR135812_e3, no gene assigned.
- Iron (Fe3+) + Enterochelin => Fe-enterochlin in the extracellular space. MNXR135812_e7, no gene assigned.
- 2 Citrate [extracellular space] + Iron (Fe3+) [extracellular space] + H2O [cytosol_4] + MNXM3 [cytosol_4] => MNXM1 [cytosol_4] + MNXM9 [cytosol_4] + MNXM40333 [cytosol_4] + 2 MNXM1107753 [cytosol_4] + MNXM726712 [cytosol_4]. MNXR99538_e4, encoded by HLX46_RS04680 or HLX46_RS08395.
- MNXM1107753 => MNXM89661 in the cytosol_4. MNXR191571_c4, encoded by HLX46_RS01460 or HLX46_RS12930.
- MNXM5 + MNXM89661 => MNXM738702 + MNXM13 + MNXM20 in the cytosol_4. MNXR191121_c4, encoded by HLX46_RS07380.
- MNXM13 + MNXM1105983 => MNXM1 + MNXM737371 in the cytosol_4. MNXR108735_c4, encoded by HLX46_RS11900 or (HLX46_RS11900 and HLX46_RS11905).
- 2 MNXM1 + MNXM957 + MNXM738702 => MNXM114 + MNXM5 in the cytosol_4. MNXR106884_c4, no gene assigned.
- MNXM114 + MNXM1105936 => MNXM1 + MNXM1105762 + MNXM1105060 in the cytosol_4. MNXR192607_c4, encoded by HLX46_RS00230.
- 2 H2O + MNXM8 + MNXM1105060 => MNXM1 + MNXM741173 + MNXM10 in the cytosol_4. MNXR102301_c4, encoded by HLX46_RS00230.
- MNXM10 + MNXM473 => MNXM8 + MNXM1093929 in the cytosol_4. MNXR154175_c4, encoded by HLX46_RS03060.
- MNXM8 + MNXM1093929 => MNXM10 + MNXM473 in the cytosol_4. MNXR154175_c4_r, encoded by HLX46_RS03060.
- MNXM1 + MNXM10 + MNXM435 => MNXM8 + MNXM89612 in the cytosol_4. MNXR95709_c4, encoded by HLX46_RS00205 or HLX46_RS03060 or HLX46_RS11785.
- MNXM3 + MNXM89612 => MNXM1 + MNXM40333 + MNXM66 in the cytosol_4. MNXR100348_c4, encoded by HLX46_RS06905 or HLX46_RS13385.
- MNXM1 + H2O + MNXM1091681 => MNXM729302 + MNXM770 in the cytosol_4. MNXR153838_c4, no gene assigned.
- MNXM729302 + MNXM3 + MNXM1101474 => 2 MNXM1 + MNXM9 + MNXM40333 + MNXM1103718 in the cytosol_4. MNXR190281_c4, encoded by HLX46_RS05460.
- MNXM1 + MNXM1103718 + MNXM90509 => MNXM11 + MNXM4507 in the cytosol_4. MNXR190876_c4, encoded by HLX46_RS04000.
- MNXM11 + MNXM1103557 => MNXM1104453 + MNXM235 in the cytosol_4. MNXR188600_c4, encoded by HLX46_RS00125.
- MNXM168 + MNXM1104453 => MNXM11 + MNXM728294 in the cytosol_4. MNXR190607_c4, encoded by HLX46_RS06605.
- H2O + MNXM11 => MNXM1 + 2 MNXM9 in the cytosol_4. MNXR145285_c4, encoded by HLX46_RS00955 or HLX46_RS02360 or HLX46_RS06125.
- MNXM1 + MNXM726915 => MNXM13 + MNXM829 in the cytosol_4. MNXR151144_c4, encoded by HLX46_RS07645.
- H2O + MNXM13 => MNXM1 + MNXM60 in the cytosol_4. MNXR100482_c4, encoded by HLX46_RS05225 (can also be spontaneous).
- MNXM1 + MNXM738702 + MNXM164 + MNXM735438 => H2O + MNXM5 + MNXM1137688 in the cytosol_4. MNXR195430_c4, encoded by HLX46_RS13245.
- MNXM735438 + MNXM1137688 => 2 MNXM1 + MNXM1134 in the cytosol_4. MNXR195373_c4, encoded by HLX46_RS07660 and HLX46_RS07655.
- MNXM1 + MNXM1134 => MNXM726915 in the cytosol_4. MNXR145736_c4, encoded by HLX46_RS07650.
- MNXM1 + MNXM1134 => MNXM726914 in the cytosol_4. MNXR145737_c4_r, encoded by HLX46_RS07650.
- MNXM1 + MNXM726914 => MNXM13 + MNXM829 in the cytosol_4. MNXR151145_c4, encoded by HLX46_RS08370 and HLX46_RS07645.
- H2O + MNXM13 + MNXM73 => MNXM1 + MNXM9 + MNXM46 in the cytosol_4. MNXR103096_c4, encoded by HLX46_RS04510 or HLX46_RS06370.
- MNXM1 + MNXM23 + MNXM159 => MNXM13 + MNXM726902 in the cytosol_4. MNXR151587_c4, encoded by HLX46_RS09240 or HLX46_RS12495 or HLX46_RS13355.
- H2O + MNXM729302 + 2 MNXM3 + MNXM13 => 3 MNXM1 + MNXM9 + 2 MNXM40333 + MNXM138 in the cytosol_4. MNXR96884_c4, encoded by HLX46_RS07740.
- MNXM1108206 + MNXM138 => MNXM1 + MNXM9 + MNXM465 in the cytosol_4. MNXR192558_c4, encoded by HLX46_RS07755.
- MNXM1 + 2 MNXM23 => MNXM13 + MNXM1103847 in the cytosol_4. MNXR146819_c4, encoded by HLX46_RS09240 and HLX46_RS12495.
- MNXM1 + MNXM738702 + MNXM1103847 => MNXM5 + MNXM734 in the cytosol_4. MNXR173045_c4, encoded by HLX46_RS13350.
- H2O + MNXM5 + MNXM518 => 2 MNXM1 + MNXM738702 + MNXM383 in the cytosol_4. MNXR95746_c4, encoded by HLX46_RS00205 or HLX46_RS08810.
- 2 MNXM1 + MNXM1105936 + MNXM1091996 => MNXM1105762 + MNXM1091994 in the cytosol_4. MNXR154240_c4, no gene assigned.
- H2O + MNXM1091994 => MNXM1091758 in the cytosol_4. MNXR156097_c4, encoded by HLX46_RS11430.
- MNXM8 + MNXM1091758 => MNXM1 + MNXM10 + MNXM1091860 in the cytosol_4. MNXR158012_c4, encoded by HLX46_RS06105.
- MNXM727276 + MNXM1091860 => MNXM1104266 + MNXM1091952 in the cytosol_4. MNXR159054_c4, no gene assigned.
- 2 MNXM1 + MNXM1105936 + MNXM1091952 => MNXM1105762 + MNXM1091951 in the cytosol_4. MNXR154241_c4, no gene assigned.
- H2O + MNXM1091951 => MNXM1091757 in the cytosol_4. MNXR156098_c4, encoded by HLX46_RS11430.
- H2O + MNXM1091757 => MNXM1 + MNXM727276 + MNXM1091756 in the cytosol_4. MNXR158066_c4, encoded by HLX46_RS09360.
- MNXM1 + H2O + MNXM1105760 => MNXM729302 + MNXM1103335 in the cytosol_4. MNXR190575_c4, encoded by HLX46_RS14250.
- H2O + MNXM1103335 => MNXM1108051 + MNXM732487 in the cytosol_4. MNXR145303_c4, encoded by HLX46_RS13010.
- MNXM3 + MNXM1108051 => MNXM1 + MNXM40333 + MNXM1104056 in the cytosol_4. MNXR189840_c4, encoded by HLX46_RS07005.
- MNXM37 + MNXM1104056 + MNXM77 => MNXM1 + 3 H2O + MNXM9 + MNXM741173 + MNXM161 in the cytosol_4. MNXR160470_c4, encoded by HLX46_RS09090.
- H2O + MNXM161 => MNXM9 + MNXM311 in the cytosol_4. MNXR103368_c4, encoded by HLX46_RS02190 or HLX46_RS08215.
- MNXM3 + MNXM311 => MNXM1 + MNXM40333 + MNXM161 in the cytosol_4. MNXR103361_c4, encoded by HLX46_RS05970.
- 48.6015 H2O + 0.221055 MNXM114 + 0.000447 MNXM5 + 54.1248 MNXM3 + 0.000576 MNXM727276 + 0.26316 MNXM741173 + 0.001831 MNXM8 + 0.000223 MNXM1105936 + 0.000223 MNXM256 + 0.000223 MNXM270 + 0.26316 MNXM37 + 0.026166 MNXM286 + 0.215096 MNXM1103553 + 0.241055 MNXM1108206 + 0.09158 MNXM738068 + 0.000223 MNXM1102376 + 0.000223 MNXM1103936 + 0.513689 MNXM1105732 + 0.612638 MNXM29 + 0.000223 MNXM1102072 + 0.0001 MNXM223 + 0.241055 MNXM1107821 + 0.153686 MNXM738804 + 0.094738 MNXM1107769 + 0.343161 MNXM1106164 + 0.215792 MNXM737787 + 0.253687 MNXM142 + 0.056843 MNXM741553 + 0.295792 MNXM739527 + 0.005205 MNXM128 + 0.195193 MNXM95 + 0.007808 MNXM726712 + 0.0001 MNXM90960 + 0.144104 MNXM1101474 + 0.133508 MNXM1103718 + 0.000709 MNXM731166 + 0.005205 MNXM735978 + 0.027017 MNXM360 + 0.006715 MNXM726711 + 0.000223 MNXM1102150 + 0.185265 MNXM741664 + 0.137896 MNXM76 + 0.290529 MNXM728337 + 0.008675 MNXM653 + 0.000691 MNXM2255 + 0.1 MNXM739668 + 0.026166 MNXM394 + 0.027017 MNXM344 + 0.000223 MNXM161 + 0.004338 MNXM58 + 0.423162 MNXM199 + 0.000341 MNXM729215 + 0.450531 MNXM1106761 => 53.95 MNXM1 + 0.773903 MNXM11 + 53.9457 MNXM9 + 53.95 MNXM40333 + BIOMASS in the cytosol_4. BIOMASS_Reaction_4, no gene assigned.
- MNXM3 + MNXM11 => MNXM40333 + MNXM332 in the cytosol_4. MNXR103113_c4, encoded by HLX46_RS12740.
- MNXM728294 + MNXM332 => MNXM11 + MNXM40333 in the cytosol_4. MNXR95451_c4, encoded by HLX46_RS06190.
- MNXM11 + MNXM1107898 => MNXM1 + MNXM9 + MNXM1106095 in the cytosol_4. MNXR107297_c4, encoded by HLX46_RS07090.
- MNXM1106095 => MNXM77 + MNXM739945 in the cytosol_4. MNXR153517_c4, encoded by HLX46_RS00110.
- MNXM1 + MNXM23 + MNXM739945 => MNXM13 + MNXM622 in the cytosol_4. MNXR153416_c4, encoded by HLX46_RS08660.
- MNXM13 + MNXM92663 => MNXM1 + MNXM20 + MNXM256 in the cytosol_4. MNXR102244_c4, encoded by HLX46_RS10925.
- MNXM1 + MNXM20 + MNXM1024 => MNXM13 + MNXM735018 in the cytosol_4. MNXR152935_c4, encoded by HLX46_RS10925.
- MNXM3 + MNXM13 + MNXM1140 => 3 MNXM1 + MNXM9 + MNXM40333 + MNXM1020 in the cytosol_4. MNXR97180_c4, encoded by HLX46_RS01930.
- MNXM738068 + MNXM1020 => 2 MNXM1 + MNXM1105732 + MNXM304 in the cytosol_4. MNXR96341_c4, encoded by HLX46_RS12390.
- H2O + MNXM8 + MNXM1105732 => MNXM1 + MNXM729302 + MNXM23 + MNXM10 in the cytosol_4. MNXR154530_c4, encoded by HLX46_RS14520.
- MNXM1 + MNXM10 + MNXM75 => MNXM8 + MNXM1108092 in the cytosol_4. MNXR95725_c4, encoded by HLX46_RS03060.
- MNXM8 + MNXM1108092 => MNXM1 + MNXM10 + MNXM75 in the cytosol_4. MNXR95725_c4_r, encoded by HLX46_RS03060.
- MNXM1 + MNXM735438 + MNXM10 + MNXM217 => MNXM8 + MNXM729372 in the cytosol_4. MNXR149781_c4, encoded by HLX46_RS12565.
- MNXM8 + MNXM729372 => MNXM13 + MNXM10 + MNXM731896 in the cytosol_4. MNXR151546_c4, no gene assigned.
- MNXM1 + MNXM10 + MNXM606 => H2O + MNXM8 + MNXM132 in the cytosol_4. MNXR97524_c4, encoded by HLX46_RS04350 or HLX46_RS10585.
- MNXM83 + MNXM132 => MNXM11 + MNXM100 in the cytosol_4. MNXR97512_c4, encoded by HLX46_RS03230 or HLX46_RS06710.
- MNXM83 + MNXM100 => MNXM11 + MNXM1103344 in the cytosol_4. MNXR191085_c4, encoded by HLX46_RS04435.
- MNXM1103344 + 7 MNXM83 => 7 MNXM11 + MNXM91129 in the cytosol_4. MNXR190892_c4, no gene assigned.
- MNXM1 + MNXM11 + MNXM1103365 => MNXM1104453 + MNXM736126 in the cytosol_4. MNXR152885_c4, encoded by HLX46_RS06605.
- MNXM1104453 + MNXM188 => MNXM11 + MNXM1489 in the cytosol_4. MNXR190678_c4, encoded by HLX46_RS03090.
- MNXM11 + MNXM10882 => MNXM3 + MNXM12289 in the cytosol_4. MNXR175999_c4, encoded by HLX46_RS10820.
- MNXM34808 + MNXM3 + MNXM402 => MNXM11 + MNXM728294 + MNXM733471 in the cytosol_4. MNXR94757_c4, no gene assigned.
- MNXM11 + MNXM8251 => MNXM3 + MNXM727945 in the cytosol_4. MNXR177587_c4, encoded by HLX46_RS08250.
- MNXM3447 + MNXM3 + MNXM1107981 => MNXM11 + MNXM728294 + MNXM3693 in the cytosol_4. MNXR94759_c4, no gene assigned.
- MNXM11 + MNXM40333 => MNXM728294 + MNXM332 in the cytosol_4. MNXR95451_c4_r, encoded by HLX46_RS06190.
- H2O + MNXM332 => MNXM1 + MNXM11 + MNXM9 in the cytosol_4. MNXR103069_c4, encoded by HLX46_RS00955.
- MNXM11 + MNXM1104754 => MNXM1 + MNXM1101474 + MNXM1106067 in the cytosol_4. MNXR144933_c4_r, encoded by HLX46_RS10295.
- H2O + MNXM3 + MNXM37 + MNXM1101474 => 2 MNXM1 + MNXM9 + MNXM40333 + MNXM741173 + MNXM1103718 in the cytosol_4. MNXR190850_c4, encoded by HLX46_RS05460.
- MNXM1 + MNXM1103718 + MNXM737414 => MNXM11 + MNXM736328 in the cytosol_4. MNXR153302_c4, encoded by HLX46_RS06575.
- MNXM11 + MNXM1108016 => MNXM1 + MNXM1104453 + MNXM274 in the cytosol_4. MNXR188491_c4_r, encoded by HLX46_RS02025.
- MNXM3 + MNXM1104453 => MNXM11 + MNXM728132 in the cytosol_4. MNXR153056_c4, encoded by HLX46_RS11000.
- MNXM11 + MNXM1103300 => MNXM1 + MNXM3 + MNXM1108016 in the cytosol_4. MNXR188513_c4_r, encoded by HLX46_RS01500.
- MNXM1 + MNXM3 + MNXM1108016 => MNXM11 + MNXM1103300 in the cytosol_4. MNXR188513_c4, encoded by HLX46_RS01500.
- MNXM729302 + MNXM3 + MNXM1103300 => MNXM1 + MNXM11 + MNXM728294 + MNXM8 in the cytosol_4. MNXR188487_c4, encoded by HLX46_RS02085.
- MNXM11 + MNXM726941 => MNXM1 + MNXM3 + MNXM737787 in the cytosol_4. MNXR146407_c4_r, encoded by HLX46_RS06110.
- MNXM1 + MNXM738702 + MNXM435 => MNXM5 + MNXM89612 in the cytosol_4. MNXR95711_c4, encoded by HLX46_RS08335.
- H2O + MNXM5 + MNXM75 => 2 MNXM1 + MNXM738702 + MNXM26 in the cytosol_4. MNXR95750_c4, encoded by HLX46_RS00205 or HLX46_RS08810 or HLX46_RS12775 or HLX46_RS14610.
- 2 MNXM1 + 2 H2O + MNXM584 => 2 MNXM729302 + MNXM13 + MNXM733673 in the cytosol_4. MNXR95768_c4, encoded by HLX46_RS09220.
- H2O + MNXM3 + MNXM13 + MNXM1105983 => 2 MNXM1 + MNXM9 + MNXM40333 + MNXM737371 in the cytosol_4. MNXR136160_c4, encoded by HLX46_RS11905.
- 3 MNXM1 + H2O + MNXM1122 => 2 MNXM729302 + 2 MNXM13 in the cytosol_4. MNXR95786_c4, encoded by HLX46_RS06865.
- H2O + MNXM3 + MNXM13 + MNXM117 => 2 MNXM1 + MNXM9 + MNXM40333 + MNXM1122 in the cytosol_4. MNXR124092_c4, encoded by HLX46_RS06860 or HLX46_RS09200 or HLX46_RS12365 and HLX46_RS06865 and HLX46_RS07740.
- MNXM1 + MNXM738702 + MNXM310 => MNXM5 + MNXM1744 in the cytosol_4. MNXR95788_c4, encoded by HLX46_RS01890 or HLX46_RS03370 or HLX46_RS07270 or HLX46_RS14420.
- MNXM1 + MNXM738702 + MNXM1744 => MNXM5 + MNXM1255 in the cytosol_4. MNXR95789_c4, no gene assigned.
- MNXM1255 => H2O + MNXM821 in the cytosol_4. MNXR103104_c4, no gene assigned.
- H2O + MNXM8 + MNXM821 => 2 MNXM1 + MNXM10 + MNXM1094052 in the cytosol_4. MNXR95751_c4, encoded by HLX46_RS03685 or HLX46_RS09100.
- MNXM3 + MNXM727276 + MNXM1094052 => MNXM11 + MNXM728294 + MNXM1106156 in the cytosol_4. MNXR190519_c4, encoded by HLX46_RS11420.
- H2O + MNXM1106156 + MNXM46 => MNXM1 + MNXM727276 + MNXM741276 in the cytosol_4. MNXR189719_c4, encoded by HLX46_RS09195.
- MNXM1 + MNXM1102072 + MNXM2178 => MNXM1102167 + MNXM223 in the cytosol_4. MNXR190672_c4, encoded by HLX46_RS08545.
- H2O + MNXM1102167 => MNXM168 + MNXM731817 in the cytosol_4. MNXR152915_c4, encoded by HLX46_RS00240.
- MNXM168 + MNXM729972 => H2O + MNXM1101977 in the cytosol_4. MNXR191995_c4_r, encoded by HLX46_RS00240.
- H2O + MNXM1101977 => MNXM168 + MNXM729972 in the cytosol_4. MNXR191995_c4, encoded by HLX46_RS00240.
- MNXM168 + MNXM1103415 => MNXM9 + MNXM1101977 in the cytosol_4. MNXR188451_c4_r, encoded by HLX46_RS03145.
- MNXM9 + MNXM1101977 => MNXM168 + MNXM1103415 in the cytosol_4. MNXR188451_c4, encoded by HLX46_RS03145.
- MNXM168 + MNXM1103205 => MNXM9 + MNXM1105760 in the cytosol_4. MNXR133777_c4_r, encoded by HLX46_RS03145.
- H2O + MNXM1105760 => MNXM168 + MNXM1108051 in the cytosol_4. MNXR190591_c4, encoded by HLX46_RS13010.
- MNXM1108051 + MNXM123 => H2O + MNXM731818 in the cytosol_4. MNXR146298_c4_r, encoded by HLX46_RS03725.
- H2O + MNXM731818 => MNXM1108051 + MNXM123 in the cytosol_4. MNXR146298_c4, encoded by HLX46_RS03725.
- MNXM123 + MNXM1102072 => MNXM1 + MNXM1102167 + MNXM738804 in the cytosol_4. MNXR188219_c4, encoded by HLX46_RS03205 or HLX46_RS12840.
- H2O + MNXM1102167 => MNXM1105760 + MNXM123 in the cytosol_4. MNXR190611_c4, no gene assigned.
- MNXM9 + MNXM1105760 => MNXM168 + MNXM1103205 in the cytosol_4. MNXR133777_c4, encoded by HLX46_RS03145.
- MNXM1103205 => MNXM1104056 in the cytosol_4. MNXR189820_c4, encoded by HLX46_RS03825.
- MNXM37 + MNXM1104056 + MNXM739945 => MNXM1 + 3 H2O + MNXM9 + MNXM741173 + MNXM161 in the cytosol_4. MNXR103011_c4, encoded by HLX46_RS09090.
- MNXM1 + 3 H2O + MNXM9 + MNXM741173 + MNXM161 => MNXM37 + MNXM145 + MNXM739945 in the cytosol_4. MNXR146192_c4_r, encoded by HLX46_RS09090.
- MNXM145 => MNXM39 + MNXM1102294 in the cytosol_4. MNXR190886_c4, no gene assigned.
- MNXM1102294 + MNXM737103 => 2 H2O + MNXM9 + MNXM1107754 in the cytosol_4. MNXR192628_c4, encoded by HLX46_RS11615.
- 2 MNXM1107754 => MNXM270 + MNXM737103 in the cytosol_4. MNXR192029_c4, encoded by HLX46_RS11625.
- MNXM1 + MNXM10 + MNXM270 => MNXM8 + MNXM727501 in the cytosol_4. MNXR153584_c4, no gene assigned.
- 2 MNXM146250 + MNXM727501 => 4 MNXM1 + MNXM270 + 2 MNXM145882 + 2 MNXM726711 in the cytosol_4. MNXR99541_c4, encoded by HLX46_RS14365.
- H2O + MNXM145882 => MNXM1 + MNXM729151 + MNXM147716 in the cytosol_4. MNXR97376_c4, encoded by HLX46_RS14365.
- H2O + MNXM147716 => MNXM1 + 2 MNXM729151 in the cytosol_4. MNXR97375_c4, encoded by HLX46_RS14365.
- MNXM1 + H2O + MNXM8868 => MNXM1105732 + MNXM738804 in the cytosol_4. MNXR137141_c4, encoded by HLX46_RS12725.
- MNXM1105732 => MNXM1105731 in the cytosol_4. MNXR95693_c4, encoded by HLX46_RS03140 or HLX46_RS03635.
- H2O + MNXM1105936 + MNXM1105731 => MNXM729302 + MNXM23 + MNXM1105762 in the cytosol_4. MNXR153298_c4, encoded by HLX46_RS01840 or HLX46_RS11925.
- MNXM735438 + MNXM1105762 + MNXM735208 => H2O + MNXM1105936 + MNXM645 in the cytosol_4. MNXR95018_c4, no gene assigned.
- MNXM1105936 + MNXM1106135 => MNXM1105762 + MNXM1093111 in the cytosol_4. MNXR154243_c4, no gene assigned.
- MNXM1105762 + MNXM1093111 => MNXM1105936 + MNXM1106135 in the cytosol_4. MNXR154243_c4_r, no gene assigned.
- MNXM1105936 + MNXM1105956 => MNXM1105762 + MNXM1093491 in the cytosol_4. MNXR154246_c4, no gene assigned.
- MNXM1105762 + MNXM1093491 => MNXM1105936 + MNXM1105956 in the cytosol_4. MNXR154246_c4_r, no gene assigned.
- MNXM1105936 + MNXM1093138 => MNXM1105762 + MNXM1093137 in the cytosol_4. MNXR154247_c4, no gene assigned.
- MNXM1105762 + MNXM1093137 => MNXM1105936 + MNXM1093138 in the cytosol_4. MNXR154247_c4_r, no gene assigned.
- MNXM1105936 + MNXM1094273 => MNXM1105762 + MNXM1094272 in the cytosol_4. MNXR154248_c4, no gene assigned.
- MNXM1105762 + MNXM1094272 => MNXM1105936 + MNXM1094273 in the cytosol_4. MNXR154248_c4_r, no gene assigned.
- MNXM1105936 + MNXM1093479 => MNXM1105762 + MNXM1106007 in the cytosol_4. MNXR152808_c4, no gene assigned.
- MNXM1105762 + 2 MNXM146250 => 4 MNXM1 + MNXM1105936 + 2 MNXM145882 + 2 MNXM726711 in the cytosol_4. MNXR99539_c4, encoded by HLX46_RS14365.
- H2O + MNXM1105936 + MNXM457 => MNXM1 + MNXM1105762 + MNXM289 in the cytosol_4. MNXR154859_c4, encoded by HLX46_RS01205.
- MNXM1105762 + 2 MNXM146230 => 4 MNXM1 + MNXM1105936 + 2 MNXM726711 + 2 MNXM146229 in the cytosol_4. MNXR104244_c4, encoded by HLX46_RS14365.
- H2O + MNXM1105936 + MNXM1552 => MNXM729302 + MNXM1105762 + MNXM1037 in the cytosol_4. MNXR155463_c4, encoded by HLX46_RS01840 or HLX46_RS11925.
- MNXM1 + MNXM1037 => MNXM13 + MNXM1895 in the cytosol_4. MNXR102132_c4, encoded by HLX46_RS09940.
- MNXM1 + MNXM13 + 2 MNXM169 => MNXM39 + 2 MNXM178 in the cytosol_4. rxn90070_c4, encoded by HLX46_RS06235.
- MNXM727276 + MNXM20 + 2 MNXM178 => MNXM1 + MNXM1104774 + MNXM13 + 2 MNXM169 in the cytosol_4. MNXR189106_c4, encoded by HLX46_RS10925.
- MNXM1104774 + MNXM716 => MNXM1105939 + MNXM25 in the cytosol_4. MNXR190460_c4, no gene assigned.
- MNXM727276 + MNXM1105939 => MNXM1104774 + MNXM1104266 in the cytosol_4. MNXR190462_c4, encoded by HLX46_RS01235 or HLX46_RS01175.
- MNXM1104266 + MNXM1103616 => MNXM727276 + MNXM1093448 in the cytosol_4. MNXR190498_c4, no gene assigned.
- MNXM1 + MNXM738702 + MNXM1093448 => MNXM5 + MNXM4930 in the cytosol_4. MNXR188806_c4, encoded by HLX46_RS04150.
- H2O + MNXM4930 => MNXM1 + MNXM727276 + MNXM1092450 in the cytosol_4. MNXR162555_c4, encoded by HLX46_RS09360.
- MNXM3 + MNXM727276 + MNXM1092450 => MNXM11 + MNXM728294 + MNXM4930 in the cytosol_4. MNXR154395_c4, no gene assigned.
- MNXM1 + MNXM11 + MNXM732256 => MNXM1103718 + MNXM1107828 in the cytosol_4. MNXR147427_c4_r, encoded by HLX46_RS04000.
- MNXM1 + MNXM1103718 + MNXM90512 => MNXM11 + MNXM736325 in the cytosol_4. MNXR153304_c4, no gene assigned.
- MNXM1 + MNXM11 + MNXM728294 + MNXM741216 => MNXM3 + MNXM76 + MNXM90668 in the cytosol_4. MNXR146618_c4_r, encoded by HLX46_RS10660.
- MNXM3448 + MNXM3 + MNXM1107900 => MNXM11 + MNXM728294 + MNXM739592 in the cytosol_4. MNXR94761_c4, no gene assigned.
- MNXM1 + MNXM11 + MNXM728294 + MNXM741305 => MNXM3 + MNXM1105732 + MNXM89576 in the cytosol_4. MNXR147981_c4_r, encoded by HLX46_RS09750 and HLX46_RS09755.
- MNXM20 + MNXM1105732 => MNXM741173 + MNXM23 in the cytosol_4. MNXR95698_c4, encoded by HLX46_RS00670 or HLX46_RS09960.
- MNXM23 + MNXM1705 => MNXM1103847 + MNXM256 in the cytosol_4. MNXR190694_c4, encoded by HLX46_RS11530.
- MNXM1103847 => MNXM1638 in the cytosol_4. MNXR188297_c4, encoded by HLX46_RS13350.
- MNXM1 + MNXM738702 + MNXM1638 => MNXM5 + MNXM734 in the cytosol_4. MNXR100904_c4_r, encoded by HLX46_RS13350.
- H2O + MNXM5 + MNXM821 => 2 MNXM1 + MNXM738702 + MNXM1094052 in the cytosol_4. MNXR95754_c4, encoded by HLX46_RS00205.
- MNXM3 + MNXM1094052 => MNXM11 + MNXM1103578 in the cytosol_4. MNXR189111_c4, no gene assigned.
- MNXM727276 + MNXM1103578 => MNXM1 + MNXM728294 + MNXM1106156 in the cytosol_4. MNXR189036_c4, no gene assigned.
- MNXM3 + MNXM60 + MNXM1106156 => MNXM1 + MNXM9 + MNXM40333 + MNXM1107904 in the cytosol_4. MNXR188686_c4, encoded by HLX46_RS01865 and HLX46_RS12365.
- MNXM1 + MNXM1107904 => MNXM13 + MNXM1106156 in the cytosol_4. MNXR191992_c4, encoded by HLX46_RS11950.
- MNXM1105936 + MNXM1106156 => MNXM1105762 + MNXM1104673 in the cytosol_4. MNXR189818_c4, encoded by HLX46_RS12755.
- MNXM1105762 + MNXM1104673 => MNXM1105936 + MNXM1106156 in the cytosol_4. MNXR189818_c4_r, encoded by HLX46_RS12755.
- H2O + MNXM1105936 + MNXM1275 => MNXM729302 + MNXM1105762 + MNXM276 in the cytosol_4. MNXR155465_c4, encoded by HLX46_RS01840 or HLX46_RS11925.
- MNXM1105762 + 2 MNXM146231 => 4 MNXM1 + MNXM1105936 + 2 MNXM726711 + 2 MNXM145924 in the cytosol_4. MNXR104253_c4, encoded by HLX46_RS14365.
- H2O + MNXM1105936 + MNXM1148 => MNXM1714 + MNXM729302 + MNXM1105762 in the cytosol_4. MNXR155466_c4, encoded by HLX46_RS01840 or HLX46_RS11925.
- MNXM1105762 + MNXM234 + MNXM1102150 => MNXM1 + MNXM1103936 + MNXM257 + MNXM1105937 in the cytosol_4. MNXR144540_c4, encoded by HLX46_RS06515.
- 2 MNXM1 + MNXM1103936 + MNXM1094915 => H2O + MNXM1104522 + MNXM511 in the cytosol_4. MNXR166698_c4, encoded by HLX46_RS00090.
- MNXM1102376 + MNXM1104522 => MNXM1 + MNXM1103936 + MNXM1094915 in the cytosol_4. MNXR165700_c4, encoded by HLX46_RS00090 or HLX46_RS12805.
- H2O + MNXM3 + MNXM37 + MNXM1094915 => MNXM1 + MNXM9 + MNXM40333 + MNXM741173 + MNXM1094916 in the cytosol_4. MNXR165854_c4, encoded by HLX46_RS11820 and HLX46_RS11815.
- MNXM3 + MNXM1094916 => MNXM1 + MNXM9 + MNXM40333 + MNXM1105983 in the cytosol_4. MNXR108734_c4, encoded by HLX46_RS12055.
- H2O + MNXM1105983 => MNXM9 + 0.5 MNXM735438 + MNXM1104899 + MNXM734590 in the cytosol_4. MNXR136143_c4, encoded by HLX46_RS12485.
- MNXM3 + MNXM1104899 => MNXM1 + MNXM1104391 + MNXM40333 in the cytosol_4. MNXR188235_c4, encoded by HLX46_RS05970 or HLX46_RS07160.
- MNXM3 + MNXM1104391 => MNXM1101289 + MNXM40333 in the cytosol_4. MNXR103045_c4, encoded by HLX46_RS07160.
- H2O + MNXM1101289 => MNXM1 + MNXM1104391 + MNXM9 in the cytosol_4. MNXR94806_c4, encoded by HLX46_RS02190.
- MNXM1 + MNXM114087 => MNXM13 + MNXM1106 in the cytosol_4. MNXR95851_c4, spontaneous (no gene).
- H2O + MNXM735438 + MNXM1106 => MNXM729302 + MNXM310 + MNXM732620 in the cytosol_4. MNXR95149_c4, encoded by HLX46_RS08355.
- MNXM310 + MNXM490899 => MNXM1093274 in the cytosol_4. MNXR100355_c4, encoded by HLX46_RS06640.
- H2O + MNXM1093274 => MNXM1 + MNXM490899 + MNXM731835 in the cytosol_4. MNXR157860_c4, encoded by HLX46_RS04240.
- 4 MNXM1 + MNXM3 + MNXM40333 => MNXM11 + MNXM1093503 in the cytosol_4. MNXR154689_c4, encoded by HLX46_RS05180.
- H2O + MNXM1093503 => 5 MNXM1 + MNXM728294 + MNXM40333 in the cytosol_4. MNXR163026_c4, no gene assigned.
- MNXM1 + 2 MNXM3 => MNXM11 + MNXM1103833 in the cytosol_4. MNXR190684_c4, encoded by HLX46_RS01280 or HLX46_RS05180.
- H2O + MNXM1103833 => 2 MNXM1 + 2 MNXM40333 in the cytosol_4. MNXR190680_c4, encoded by HLX46_RS09395.
- MNXM1 + MNXM738702 + MNXM1532 => MNXM5 + MNXM1178 in the cytosol_4. MNXR95898_c4, encoded by HLX46_RS08630 or HLX46_RS11630.
- H2O + MNXM1178 => MNXM9 + MNXM737103 in the cytosol_4. MNXR96145_c4, encoded by HLX46_RS02190.
- MNXM737103 + MNXM1102295 => MNXM1 + 2 H2O + MNXM9 + MNXM1107755 in the cytosol_4. MNXR190029_c4, encoded by HLX46_RS11615.
- MNXM1 + 2 MNXM1107755 => MNXM270 + MNXM737103 in the cytosol_4. MNXR192030_c4, encoded by HLX46_RS11625.
- MNXM3 + MNXM270 => MNXM1 + MNXM40333 + MNXM1105927 in the cytosol_4. MNXR192609_c4, encoded by HLX46_RS06550.
- H2O + MNXM1105927 => MNXM9 + MNXM270 in the cytosol_4. MNXR192636_c4, encoded by HLX46_RS00390 or HLX46_RS02190.
- MNXM3 + MNXM270 => MNXM1 + MNXM40333 + MNXM1105928 in the cytosol_4. MNXR192610_c4, encoded by HLX46_RS06550.
- H2O + MNXM1105928 => MNXM9 + MNXM270 in the cytosol_4. MNXR192637_c4, encoded by HLX46_RS00390 or HLX46_RS00405.
- MNXM9 + MNXM8 + MNXM739945 => MNXM1 + MNXM10 + MNXM1108073 in the cytosol_4. MNXR144947_c4, encoded by HLX46_RS02285 or HLX46_RS11990.
- MNXM1 + MNXM10 + MNXM1105927 => MNXM8 + MNXM1107623 in the cytosol_4. MNXR192657_c4, encoded by HLX46_RS06655.
- MNXM735438 + MNXM1107623 + MNXM1485 => MNXM1 + H2O + MNXM1105927 + MNXM726339 + MNXM736417 in the cytosol_4. MNXR192422_c4, no gene assigned.
- MNXM1 + MNXM3 + MNXM1105927 => MNXM11 + MNXM1105936 in the cytosol_4. MNXR192638_c4, encoded by HLX46_RS06550.
- MNXM1105936 + MNXM162989 => MNXM957 + MNXM1105762 in the cytosol_4. MNXR155467_c4, encoded by HLX46_RS01840 or HLX46_RS11925.
- MNXM1105762 + MNXM1091994 => 2 MNXM1 + MNXM1105936 + MNXM1091996 in the cytosol_4. MNXR154240_c4_r, no gene assigned.
- H2O + MNXM1105936 + MNXM694 => MNXM729302 + MNXM1105762 + MNXM392 in the cytosol_4. MNXR155468_c4, encoded by HLX46_RS01840 or HLX46_RS11925.
- MNXM1105762 + MNXM1091951 => 2 MNXM1 + MNXM1105936 + MNXM1091952 in the cytosol_4. MNXR154241_c4_r, no gene assigned.
- H2O + MNXM1105936 + MNXM1104802 => MNXM729302 + MNXM1105762 + MNXM916 in the cytosol_4. MNXR155839_c4, encoded by HLX46_RS01840 or HLX46_RS11925.
- MNXM1105762 + MNXM1106007 => MNXM1105936 + MNXM1093479 in the cytosol_4. MNXR152808_c4_r, no gene assigned.
- H2O + MNXM1093479 => MNXM1 + MNXM727276 + MNXM750 in the cytosol_4. MNXR190994_c4, encoded by HLX46_RS09360.
- MNXM1 + MNXM738702 + MNXM734859 => MNXM5 + MNXM732880 in the cytosol_4. MNXR153007_c4, encoded by HLX46_RS03370 or HLX46_RS04715.
- MNXM5 + MNXM1108206 => 2 MNXM1 + MNXM738702 + MNXM599 in the cytosol_4. MNXR96090_c4, encoded by HLX46_RS11745.
- MNXM1 + H2O + MNXM3 => MNXM729302 + MNXM1103428 in the cytosol_4. MNXR190722_c4, spontaneous (no gene).
- H2O + MNXM1103428 => MNXM1 + MNXM9 + MNXM1104559 in the cytosol_4. MNXR189684_c4, encoded by HLX46_RS03925.
- MNXM3 + MNXM1104559 => MNXM40333 + MNXM1103428 in the cytosol_4. MNXR189751_c4, no gene assigned.
- H2O + MNXM1103428 => MNXM1 + MNXM11 + MNXM1101868 in the cytosol_4. MNXR188549_c4, encoded by HLX46_RS01985.
- MNXM1101868 + MNXM1103553 + MNXM1108206 => 2 MNXM1 + MNXM9 + MNXM1103622 + MNXM1103285 in the cytosol_4. MNXR192666_c4, encoded by HLX46_RS00095.
- MNXM3 + MNXM1103285 => MNXM1 + MNXM728294 + MNXM1189 in the cytosol_4. MNXR188099_c4, encoded by HLX46_RS10685.
- H2O + MNXM1189 => MNXM11 + MNXM1103285 in the cytosol_4. MNXR188692_c4, encoded by HLX46_RS02360 or HLX46_RS10685.
- MNXM1 + MNXM1103285 + MNXM1106057 => MNXM9 + MNXM1104188 in the cytosol_4. MNXR145513_c4, encoded by HLX46_RS03805.
- H2O + MNXM1104188 => 2 MNXM1 + MNXM1101285 + MNXM1106057 in the cytosol_4. MNXR144981_c4, no gene assigned.
- MNXM3 + MNXM1101285 => MNXM40333 + MNXM1103285 in the cytosol_4. MNXR188119_c4, encoded by HLX46_RS07725.
- MNXM3 + MNXM1103285 => MNXM40333 + MNXM1103553 in the cytosol_4. MNXR190718_c4, encoded by HLX46_RS03445.
- 6 MNXM1 + MNXM3 + MNXM1103553 => MNXM728294 + MNXM1094024 in the cytosol_4. MNXR157547_c4, encoded by HLX46_RS10685.
- H2O + MNXM1094024 => 8 MNXM1 + MNXM9 + MNXM1189 in the cytosol_4. MNXR157555_c4, encoded by HLX46_RS04480.
- MNXM1 + MNXM738702 + MNXM1104300 => MNXM5 + MNXM727276 + MNXM1017 in the cytosol_4. MNXR147171_c4, no gene assigned.
- H2O + MNXM8 + MNXM1017 => 2 MNXM1 + MNXM10 + MNXM458 in the cytosol_4. MNXR95755_c4, encoded by HLX46_RS03685 or HLX46_RS09100.
- MNXM1 + MNXM10 + MNXM1280 => MNXM9 + MNXM8 + MNXM1093051 in the cytosol_4. MNXR99898_c4, encoded by HLX46_RS14000.
- MNXM1093051 => MNXM1 + H2O + MNXM1105060 in the cytosol_4. MNXR153703_c4, spontaneous (no gene).
- 2 MNXM1 + MNXM738702 + MNXM1105060 => MNXM114 + MNXM5 in the cytosol_4. MNXR102302_c4, encoded by HLX46_RS00945.
- MNXM114 => MNXM1 + MNXM162989 in the cytosol_4. MNXR106886_c4, no gene assigned.
- MNXM1 + MNXM162989 => MNXM114 in the cytosol_4. MNXR106886_c4_r, no gene assigned.
- MNXM114 + MNXM3 + MNXM90667 => 2 MNXM1 + MNXM11 + MNXM728294 + MNXM732984 in the cytosol_4. MNXR146137_c4, encoded by HLX46_RS10285.
- MNXM1 + MNXM11 + MNXM728294 + MNXM741231 => MNXM3 + MNXM739527 + MNXM90751 in the cytosol_4. MNXR153020_c4_r, encoded by HLX46_RS01815.
- MNXM3 + MNXM740692 + MNXM750 => MNXM11 + MNXM728294 + MNXM90185 in the cytosol_4. MNXR95148_c4, no gene assigned.
- MNXM1 + MNXM11 + MNXM728294 + MNXM741178 => MNXM3 + MNXM1107821 + MNXM90665 in the cytosol_4. MNXR153029_c4_r, no gene assigned.
- H2O + MNXM1107821 => MNXM729302 + MNXM1108206 in the cytosol_4. MNXR192440_c4, encoded by HLX46_RS09695.
- MNXM3 + MNXM1108206 + MNXM732471 => MNXM1 + MNXM11 + MNXM728294 + MNXM722743 in the cytosol_4. MNXR138060_c4, encoded by HLX46_RS09790.
- MNXM1 + MNXM11 + MNXM728294 + MNXM729660 => MNXM3 + MNXM738068 + MNXM162355 in the cytosol_4. MNXR153297_c4_r, encoded by HLX46_RS10980.
- MNXM3 + MNXM738068 + MNXM162355 => MNXM1 + MNXM11 + MNXM728294 + MNXM729660 in the cytosol_4. MNXR153297_c4, encoded by HLX46_RS10980.
- MNXM1 + MNXM11 + MNXM728294 + MNXM741207 => MNXM3 + MNXM37 + MNXM71 in the cytosol_4. MNXR145063_c4_r, no gene assigned.
- MNXM337 + MNXM37 => MNXM741173 + MNXM1458 in the cytosol_4. MNXR95440_c4, encoded by HLX46_RS11945.
- MNXM1458 => MNXM1 + MNXM421 + MNXM23 in the cytosol_4. MNXR95436_c4, encoded by HLX46_RS05770 or HLX46_RS12695.
- 2 MNXM1 + MNXM735438 + MNXM735625 => 2 H2O + 2 MNXM13 + MNXM351 in the cytosol_4. MNXR96880_c4, encoded by HLX46_RS05940.
- MNXM13 + MNXM735018 => MNXM1 + MNXM20 + MNXM1024 in the cytosol_4. MNXR152935_c4_r, encoded by HLX46_RS10925.
- MNXM1 + MNXM23 + MNXM1024 => MNXM13 + MNXM730606 in the cytosol_4. MNXR145925_c4, encoded by (HLX46_RS00550 and HLX46_RS08260) or (HLX46_RS00550 and HLX46_RS01130 and HLX46_RS08260).
- MNXM1 + MNXM13 + MNXM1104270 => MNXM1104451 in the cytosol_4. MNXR190384_c4_r, encoded by HLX46_RS11465.
- MNXM1104451 => MNXM1 + MNXM13 + MNXM1104270 in the cytosol_4. MNXR190384_c4, encoded by HLX46_RS11465.
- H2O + MNXM1104270 => MNXM726352 in the cytosol_4. MNXR147975_c4_r, encoded by HLX46_RS01240.
- MNXM726352 => H2O + MNXM1104270 in the cytosol_4. MNXR147975_c4, encoded by HLX46_RS01240.
- H2O + MNXM1104270 => MNXM162788 in the cytosol_4. MNXR147976_c4_r, encoded by HLX46_RS01230.
- MNXM162788 => H2O + MNXM1104270 in the cytosol_4. MNXR147976_c4, encoded by HLX46_RS01230.
- H2O + MNXM162788 => MNXM1 + MNXM727276 + MNXM1104965 in the cytosol_4. MNXR118585_c4, encoded by HLX46_RS09360.
- 2 MNXM5 + MNXM3 + 3.5 MNXM735438 + MNXM1093479 + 2 MNXM1106164 + MNXM737787 + MNXM1104965 + MNXM730078 => 2 MNXM1 + 5 H2O + 2 MNXM738702 + MNXM9 + MNXM727276 + MNXM40333 + MNXM13 + MNXM8372 in the cytosol_4. MNXR145542_c4, encoded by HLX46_RS06110.
- MNXM13 + MNXM2328 => MNXM1 + MNXM2588 in the cytosol_4. MNXR109366_c4_r, encoded by HLX46_RS09190.
- MNXM1 + H2O + MNXM761 => MNXM729302 + MNXM158 in the cytosol_4. MNXR155392_c4, encoded by HLX46_RS09065 or HLX46_RS14250.
- MNXM1104056 + MNXM158 => H2O + MNXM2276 in the cytosol_4. MNXR188712_c4, no gene assigned.
- MNXM1104453 + MNXM158 => MNXM11 + MNXM1104823 in the cytosol_4. MNXR188980_c4, encoded by HLX46_RS07285 or HLX46_RS07760.
- H2O + MNXM1104823 => MNXM9 + MNXM1103104 in the cytosol_4. MNXR188529_c4, encoded by HLX46_RS08215.
- H2O + MNXM1103104 => MNXM1108051 + MNXM158 in the cytosol_4. MNXR173048_c4, encoded by HLX46_RS11685.
- MNXM158 + MNXM1108138 => MNXM9 + MNXM492 in the cytosol_4. MNXR153408_c4_r, encoded by HLX46_RS03145.
- MNXM9 + MNXM492 => MNXM158 + MNXM1108138 in the cytosol_4. MNXR153408_c4, encoded by HLX46_RS03145.
- MNXM1108138 => MNXM732594 in the cytosol_4. MNXR146101_c4, no gene assigned.
- MNXM732594 => MNXM75 + MNXM739945 in the cytosol_4. MNXR153400_c4, no gene assigned.
- H2O + MNXM739945 => MNXM9 + MNXM435 in the cytosol_4. MNXR157518_c4, encoded by HLX46_RS10990.
- H2O + MNXM8 + MNXM435 => 2 MNXM1 + MNXM10 + MNXM732052 in the cytosol_4. MNXR100310_c4, encoded by HLX46_RS00205 or HLX46_RS03685 or HLX46_RS08810 or HLX46_RS09100.
- MNXM1 + MNXM10 + MNXM69 => MNXM8 + MNXM222 in the cytosol_4. MNXR100331_c4, encoded by HLX46_RS13720.
- MNXM735438 + MNXM222 => MNXM732620 + MNXM69 in the cytosol_4. MNXR100338_c4, encoded by HLX46_RS10195.
- H2O + MNXM8 + MNXM69 => 2 MNXM1 + MNXM10 + MNXM291 in the cytosol_4. MNXR100304_c4, encoded by HLX46_RS03685 or HLX46_RS09100.
- MNXM1 + MNXM729302 + MNXM10 + MNXM69 => H2O + MNXM8 + MNXM29 in the cytosol_4. MNXR106492_c4, encoded by HLX46_RS14520.
- MNXM1 + MNXM29 + MNXM741247 => MNXM13 + MNXM740461 in the cytosol_4. MNXR144960_c4, encoded by HLX46_RS00540 or HLX46_RS00545.
- MNXM13 + MNXM735978 + MNXM6408 => MNXM1 + MNXM2186 in the cytosol_4. MNXR109538_c4_r, encoded by HLX46_RS12575.
- MNXM1 + H2O + MNXM1092497 => MNXM421 + MNXM331 in the cytosol_4. MNXR155472_c4, no gene assigned.
- MNXM331 => MNXM741173 in the cytosol_4. MNXR100288_c4, encoded by HLX46_RS02000.
- MNXM741173 + MNXM263 => MNXM268 + MNXM20 in the cytosol_4. MNXR95160_c4, no gene assigned.
- MNXM192 + MNXM20 => MNXM741173 + MNXM172 in the cytosol_4. MNXR95186_c4, encoded by HLX46_RS09210.
- H2O + MNXM172 + MNXM8 => 2 MNXM1 + MNXM25 + MNXM10 in the cytosol_4. MNXR104540_c4, encoded by HLX46_RS03735 or HLX46_RS03775 or HLX46_RS13525.
- MNXM1 + MNXM10 + MNXM1103802 => MNXM8 + MNXM726352 in the cytosol_4. MNXR145158_c4, encoded by HLX46_RS01225.
- MNXM8 + MNXM726352 => MNXM1 + MNXM10 + MNXM1103802 in the cytosol_4. MNXR145158_c4_r, encoded by HLX46_RS01225.
- 2 MNXM1 + MNXM10 + MNXM1093189 => H2O + MNXM8 + MNXM83 in the cytosol_4. MNXR158238_c4, encoded by HLX46_RS04350.
- MNXM1103344 + 7 MNXM83 => 7 MNXM11 + MNXM731626 in the cytosol_4. MNXR190212_c4, no gene assigned.
- MNXM1 + MNXM11 + MNXM728294 + MNXM741222 => MNXM3 + MNXM1107769 + MNXM90878 in the cytosol_4. MNXR145213_c4_r, encoded by HLX46_RS06645.
- MNXM1107769 => MNXM729302 + MNXM1108291 in the cytosol_4. MNXR191119_c4, encoded by HLX46_RS11020 or HLX46_RS13510.
- H2O + MNXM1108291 => MNXM741299 in the cytosol_4. MNXR192047_c4, encoded by HLX46_RS13515.
- H2O + MNXM741299 => MNXM496 in the cytosol_4. MNXR145318_c4, encoded by HLX46_RS01705 or HLX46_RS08360 or HLX46_RS13520.
- H2O + MNXM496 => MNXM741173 + MNXM1231 in the cytosol_4. MNXR99593_c4, encoded by HLX46_RS11035.
- H2O + MNXM1231 => MNXM729302 + MNXM39 in the cytosol_4. MNXR99615_c4, no gene assigned.
- MNXM8 + MNXM39 => MNXM13 + MNXM10 in the cytosol_4. MNXR99475_c4, encoded by HLX46_RS06235 or (HLX46_RS00755 and HLX46_RS00750).
- MNXM1 + MNXM10 + MNXM392 => MNXM8 + MNXM732052 in the cytosol_4. MNXR100325_c4, encoded by HLX46_RS03485 or HLX46_RS05070.
- MNXM3 + MNXM732052 => MNXM1 + MNXM40333 + MNXM727604 in the cytosol_4. MNXR100328_c4, encoded by HLX46_RS05040 or HLX46_RS05400 or HLX46_RS13130.
- MNXM1 + H2O + MNXM741395 => 2 MNXM729302 + MNXM23 in the cytosol_4. MNXR153300_c4, no gene assigned.
- MNXM23 + MNXM361 => MNXM1 + 2 H2O + MNXM807 in the cytosol_4. MNXR125801_c4, encoded by HLX46_RS06510.
- MNXM1 + MNXM529 => MNXM13 + MNXM1106164 in the cytosol_4. MNXR190874_c4, encoded by HLX46_RS01820.
- MNXM20 + MNXM1106164 => MNXM741173 + MNXM1108542 in the cytosol_4. MNXR189927_c4, no gene assigned.
- H2O + MNXM8 + MNXM1108542 => 2 MNXM1 + MNXM10 + MNXM268 in the cytosol_4. MNXR151528_c4, encoded by HLX46_RS10200.
- MNXM1 + MNXM10 + MNXM147794 => MNXM8 + MNXM147789 in the cytosol_4. MNXR100745_c4, encoded by HLX46_RS01225 or HLX46_RS06105.
- MNXM147789 => H2O + MNXM732308 in the cytosol_4. MNXR105198_c4, encoded by HLX46_RS01230 or HLX46_RS01240 or HLX46_RS11430.
- MNXM1105762 + MNXM732308 => MNXM1105936 + MNXM733470 in the cytosol_4. MNXR105196_c4_r, no gene assigned.
- MNXM1105936 + MNXM1107192 => MNXM1105762 + MNXM46 in the cytosol_4. MNXR192646_c4, encoded by HLX46_RS10315.
- MNXM1105762 + MNXM1104459 => MNXM1105936 + MNXM1104535 in the cytosol_4. MNXR192634_c4_r, no gene assigned.
- MNXM1105936 + MNXM1104535 => MNXM1105762 + MNXM1104459 in the cytosol_4. MNXR192634_c4, no gene assigned.
- MNXM3 + MNXM60 + MNXM1104459 => MNXM1 + MNXM9 + MNXM40333 + MNXM1137668 in the cytosol_4. MNXR195395_c4, encoded by HLX46_RS09290.
- H2O + MNXM1137668 => MNXM1104235 in the cytosol_4. MNXR195397_c4, no gene assigned.
- MNXM1104235 => MNXM1104266 + MNXM729595 in the cytosol_4. MNXR145225_c4, encoded by HLX46_RS01230 or HLX46_RS08465 or HLX46_RS11430.
- MNXM1104266 + MNXM1092836 => MNXM727276 + MNXM1104695 in the cytosol_4. MNXR190103_c4, no gene assigned.
- MNXM1 + MNXM738702 + MNXM1104695 => MNXM5 + MNXM4926 in the cytosol_4. MNXR188800_c4, encoded by HLX46_RS04150.
- H2O + MNXM4926 => MNXM1 + MNXM727276 + MNXM1092442 in the cytosol_4. MNXR162544_c4, encoded by HLX46_RS09360.
- MNXM3 + MNXM727276 + MNXM1092442 => MNXM11 + MNXM728294 + MNXM4926 in the cytosol_4. MNXR154383_c4, no gene assigned.